rosmarinic acid biosynthesis II in Limosilactobacillus reuteri
Subsystem of I49 (AGStecher/OMM12-Resource), a genome-scale metabolic model of Limosilactobacillus reuteri. It holds 4 reactions and 1 gene.

1. Phenyllactate:NAD+ oxidoreductase (rxn00997_c0), EC 1.1.1.110, 1.1.1.222
   NAD + PLCT <=> H+ + NADH + Phenylpyruvate  (cytosol)
   Genes: QQR14924_1
   MetaNetX MNXR106955

2. Phenyllactate:NADP+ oxidoreductase (rxn00998_c0), EC 1.1.1.110, 1.1.1.222
   NADP + PLCT <=> H+ + NADPH + Phenylpyruvate  (cytosol)
   Genes: QQR14924_1
   MetaNetX MNXR106956

3. 4-hydroxyphenyllactate:NAD+ oxidoreductase (rxn02392_c0), EC 1.1.1.110, 1.1.1.222
   NAD + HPL <=> H+ + NADH + p-hydroxyphenylpyruvate  (cytosol)
   Genes: QQR14924_1
   KEGG R03336; MetaNetX MNXR94842

4. 4-Hydroxyphenyllactate:NADP+ oxidoreductase (rxn02394_c0), EC 1.1.1.110, 1.1.1.222
   NADP + HPL <=> H+ + NADPH + p-hydroxyphenylpyruvate  (cytosol)
   Genes: QQR14924_1
   KEGG R03338; MetaNetX MNXR108104